# Phosphotransferase system (PTS) - Klebsiella variicola 342
KEGG pathway kpe02060
Organism: Klebsiella variicola 342 (Prokaryotes > Bacteria > Enterobacteria > Klebsiella)
Projected from a reference pathway through KEGG orthologs, so not all of it need apply to this organism.
Class: Environmental Information Processing > Membrane transport

The phosphoenolpyruvate (PEP)-dependent phosphotransferase system (PTS) is a major mechanism used by bacteria for uptake of carbohydrates, particularly hexoses, hexitols, and disaccharides, where the source of energy is from PEP. The PTS consists of two general components, enzyme I (EI) and histidine phosphocarrier protein (HPr), and of membrane-bound sugar specific permeases (enzymes II). Each enzyme II (EII) complex consists of one or two hydrophobic integral membrane domains (domains C and D) and two hydrophilic domains (domains A and B). EII complexes may exist as distinct proteins or as a single multidomain protein. The PTS catalyzes the uptake of carbohydrates and their conversion into their respective phosphoesters during transport. There are four successive phosphoryl transfers in the PTS. Initial autophosphorylation of EI, using PEP as a substrate, is followed by transfer of the phosphoryl group from EI to HPr. EIIA catalyzes the self-phosphoryl transfer from HPr after which the phosphoryl group is transferred to histidine or cysteine residues of EIIB. The sugar is transported through the membrane-bound EIIC and is phosphorylated by the appropriate sugar-specific EIIB.

## Interactions and regulation (reference wiring, genes placed by orthology)
* ptsI activates pstH by phosphorylation.
* pstH activates the complex of crr + ptsG, nagE, the complex of malX + crr, scrA/KPK_5352 [scrA], bglF/KPK_2586 [bglF], the complex of ascF + crr, the complex of treB + crr, the complex of murP + crr, the complex of chbC group (chbC, KPK_1430 [celB], KPK_1048 [celB], KPK_1050 [celB], KPK_0864 [celB], KPK_4794 [celB], KPK_0038 [celB], KPK_A0130 [celB]) + chbB group (chbB, KPK_A0129 [celA], KPK_0039 [celA], KPK_1429 [celA], KPK_1049 [celA], KPK_5305 [celA], KPK_2591 [celA]) + chbA group (chbA, KPK_1431 [celC], KPK_1047 [celC], KPK_5306 [celC], KPK_0037 [celC], KPK_A0132 [celC]), mtlA/cmtA/KPK_2687 [cmtB], the complex of manZ + manY + manX, the complex of sorM + sorA + sorB + sorF, the complex of srlE + srlB/KPK_3429 [srlB] + srlE/srlA, KPK_4470 [gatC], the complex of ulaA/KPK_4335 [ulaA]/KPK_5487 [ulaA] + ulaC group (ulaC, cmtB, KPK_4333 [ulaC], KPK_5484 [ulaC]) + ulaB/KPK_4334 [ulaB]/KPK_5488 [ulaB] and the complex of KPK_4809 [gfrD] + KPK_4810 [gfrC] + KPK_4811 [gfrB] + KPK_4812 [gfrA] by phosphorylation.
* The complex of crr + ptsG is linked to D-Glucose 6-phosphate (relation type not given).
* The complex of manZ + manY + manX is linked to D-Mannose 6-phosphate (relation type not given).
* nagE is linked to N-Acetyl-D-glucosamine 6-phosphate (relation type not given).
* The complex of malX + crr is linked to Maltose 6'-phosphate/D-Glucose 6-phosphate (relation type not given).
* The complex of KPK_4809 [gfrD] + KPK_4810 [gfrC] + KPK_4811 [gfrB] + KPK_4812 [gfrA] is linked to Fructoselysine 6-phosphate/Glucoselysine-6-phosphate (relation type not given).
* The complex of sorM + sorA + sorB + sorF is linked to Sorbose 1-phosphate (relation type not given).
* bglF/KPK_2586 [bglF] is linked to Arbutin 6-phosphate/Salicin 6-phosphate (relation type not given).
* scrA/KPK_5352 [scrA] is linked to Sucrose 6-phosphate (relation type not given).
* The complex of ascF + crr is linked to Arbutin 6-phosphate/Salicin 6-phosphate/6-Phospho-beta-D-glucosyl-(1,4)-D-glucose (relation type not given).
* The complex of murP + crr is linked to N-Acetylmuramic acid 6-phosphate (relation type not given).
* The complex of treB + crr is linked to alpha,alpha'-Trehalose 6-phosphate (relation type not given).
* KPK_4470 [gatC] is linked to Galactitol 1-phosphate (relation type not given).
* The complex of srlE + srlB/KPK_3429 [srlB] + srlE/srlA is linked to Sorbitol 6-phosphate (relation type not given).
* mtlA/cmtA/KPK_2687 [cmtB] is linked to D-Mannitol 1-phosphate (relation type not given).
* The complex of ulaA/KPK_4335 [ulaA]/KPK_5487 [ulaA] + ulaC group + ulaB/KPK_4334 [ulaB]/KPK_5488 [ulaB] is linked to L-Ascorbate 6-phosphate (relation type not given).
* The complex of chbC group + chbB group + chbA group is linked to N,N'-Diacetylchitobiose 6'-phosphate/6-Phospho-beta-D-glucosyl-(1,4)-D-glucose (relation type not given).
* ptsI activates fruB/pstH by phosphorylation.
* fruB/pstH activates fruA/fruB by phosphorylation.
* D-Glucose is linked to the complex of crr + ptsG (relation type not given).
* D-Mannose is linked to the complex of manZ + manY + manX (relation type not given).
* fruK is linked to beta-D-Fructose 1,6-bisphosphate (relation type not given).
* N-Acetyl-D-glucosamine is linked to nagE (relation type not given).
* Maltose/D-Glucose is linked to the complex of malX + crr (relation type not given).
* Sorbose is linked to the complex of sorM + sorA + sorB + sorF (relation type not given).
* Fructoselysine/Glucoselysine is linked to the complex of KPK_4809 [gfrD] + KPK_4810 [gfrC] + KPK_4811 [gfrB] + KPK_4812 [gfrA] (relation type not given).
* ptsP activates ptsO by phosphorylation.
* ptsO activates ptsN by phosphorylation.
* Sucrose is linked to scrA/KPK_5352 [scrA] (relation type not given).
* Arbutin/Salicin is linked to bglF/KPK_2586 [bglF] (relation type not given).
* Arbutin/Salicin/Cellobiose is linked to the complex of ascF + crr (relation type not given).
* Nitrogen is linked to ptsN (relation type not given).
* alpha,alpha-Trehalose is linked to the complex of treB + crr (relation type not given).
* N-Acetylmuramate is linked to the complex of murP + crr (relation type not given).
* D-Sorbitol is linked to the complex of srlE + srlB/KPK_3429 [srlB] + srlE/srlA (relation type not given).
* Galactitol is linked to KPK_4470 [gatC] (relation type not given).
* Mannitol is linked to mtlA/cmtA/KPK_2687 [cmtB] (relation type not given).
* Ascorbate is linked to the complex of ulaA/KPK_4335 [ulaA]/KPK_5487 [ulaA] + ulaC group + ulaB/KPK_4334 [ulaB]/KPK_5488 [ulaB] (relation type not given).
* Cellobiose/Chitobiose is linked to the complex of chbC group + chbB group + chbA group (relation type not given).

## Genes
* ptsI (KPK_1375): phosphoenolpyruvate-protein phosphotransferase [K08483; EC 2.7.3.9]
* pstH (KPK_1376): phosphocarrier protein HPr [K02784]
* crr (KPK_1374): glucose-specific phosphotransferase enzyme IIA component [K02777; EC 2.7.1.-]
* ptsG (KPK_3457): PTS system, glucose-specific IIBC component [K02779; EC 2.7.1.199]
* nagE (KPK_3873): PTS system, N-acetylglucosamine-specific IIBC component [K02804; EC 2.7.1.193]
* malX (KPK_2947): PTS system, maltose and glucose-specific IIBC component [K02791; EC 2.7.1.199, 2.7.1.208]
* scrA (KPK_4073): PTS system sucrose-specific EIIBC component [K02810; EC 2.7.1.211]
* KPK_5352: PTS system, IIBC component [K02810; EC 2.7.1.211]
* bglF (KPK_1590): PTS system, beta-glucoside-specific EIIBCA component [K02757; EC 2.7.1.-]
* KPK_2586: PTS system, beta-glucoside-specific IIABC component [K02757; EC 2.7.1.-]
* ascF (KPK_1071): PTS system, arbutin-, cellobiose-, and salicin-specific EIIBC component [K02753; EC 2.7.1.-]
* aglA (KPK_0014): PTS system, alpha-glucoside-specific EIICB component [K02750; EC 2.7.1.208, 2.7.1.-]
* KPK_0081: PTS system, IIBC component [K02750; EC 2.7.1.208, 2.7.1.-]
* KPK_2683: PTS system, glucose-like IIBC component [K02750; EC 2.7.1.208, 2.7.1.-]
* treB (KPK_5016): PTS system, trehalose-specific IIBC component [K02819; EC 2.7.1.201]
* murP (KPK_0050): PTS system, N-acetylmuramic acid-specific EIIBC component [K11192; EC 2.7.1.192]
* KPK_2687: PTS system, IIA component [K02798; EC 2.7.1.197]
* mtlA (KPK_0153): PTS system mannitol-specific EIICBA component [K02798, K02800; EC 2.7.1.197, 2.7.1.197]
* cmtA (KPK_B0039): PTS system, mannitol-specific EIICB component [K02800; EC 2.7.1.197]
* chbA (KPK_3209): PTS system, N,N'-diacetylchitobiose-specific EIIA component [K02759; EC 2.7.1.196, 2.7.1.205]
* KPK_1431: PTS system, lactose/cellobiose specific IIA subunit [K02759; EC 2.7.1.196, 2.7.1.205]
* KPK_1047: PTS system, lactose/cellobiose specific IIA subunit [K02759; EC 2.7.1.196, 2.7.1.205]
* KPK_5306: PTS system, lactose/cellobiose specific IIA subunit [K02759; EC 2.7.1.196, 2.7.1.205]
* KPK_0037: PTS system, lactose/cellobiose specific IIA subunit [K02759; EC 2.7.1.196, 2.7.1.205]
* KPK_A0132: PTS system, lactose/cellobiose specific IIA subunit [K02759; EC 2.7.1.196, 2.7.1.205]
* chbB (KPK_3212): PTS system, N,N'-diacetylchitobiose-specific IIB component [K02760; EC 2.7.1.196, 2.7.1.205]
* KPK_A0129: PTS system, lactose/cellobiose specific IIB subunit [K02760; EC 2.7.1.196, 2.7.1.205]
* KPK_0039: PTS system, lactose/cellobiose family IIB subunit [K02760; EC 2.7.1.196, 2.7.1.205]
* KPK_1429: PTS system, lactose/cellobiose specific IIB subunit [K02760; EC 2.7.1.196, 2.7.1.205]
* KPK_1049: PTS system, lactose/cellobiose specific IIB subunit [K02760; EC 2.7.1.196, 2.7.1.205]
* KPK_5305: PTS system, lactose/cellobiose specific IIB subunit [K02760; EC 2.7.1.196, 2.7.1.205]
* KPK_2591: conserved hypothetical protein [K02760; EC 2.7.1.196, 2.7.1.205]
* chbC (KPK_3210): PTS system, N,N'-diacetylchitobiose-specific EIIC component [K02761]
* KPK_1430: PTS system, lactose/cellobiose family IIC component [K02761]
* KPK_1048: PTS system, lactose/cellobiose family IIC subunit [K02761]
* KPK_1050: PTS system, lactose/cellobiose family IIC component [K02761]
* KPK_0864: PTS system, lactose/cellobiose family IIC component [K02761]
* KPK_4794: PTS system, lactose/cellobiose family IIC component [K02761]
* KPK_0038: PTS system, lactose/cellobiose family IIC subunit [K02761]
* KPK_A0130: PTS system, lactose/cellobiose family IIC component [K02761]
* manX (KPK_1960): PTS system mannose-specific EIIAB component [K02793, K02794; EC 2.7.1.191, 2.7.1.191]
* manY (KPK_1959): mannose permease IIC component [K02795]
* manZ (KPK_1958): mannose permease IID component [K02796]
* KPK_4812: PTS system, IIA component [K19506; EC 2.7.1.-]
* KPK_4811: PTS system, IIB component [K19507; EC 2.7.1.-]
* KPK_4810: PTS system, IIC component [K19508]
* KPK_4809: PTS system, IID component [K19509]
* sorF (KPK_5268): sorbose-specific phosphotransferase enzyme IIA component [K02812; EC 2.7.1.206]
* sorB (KPK_5269): sorbose-specific phosphotransferase enzyme IIB component [K02813; EC 2.7.1.206]
* sorA (KPK_5270): sorbose permease IIC component [K02814]
* sorM (KPK_5271): sorbose permease IID component [K02815]
* srlB (KPK_1087): glucitol/sorbitol-specific phosphotransferase enzyme IIA component [K02781; EC 2.7.1.198]
* KPK_3429: PTS system, glucitol/sorbitol-specific IIA component [K02781; EC 2.7.1.198]
* srlE (KPK_1088): glucitol/sorbitol-specific phosphotransferase enzyme IIB component [K02782, K02783; EC 2.7.1.198]
* srlA (KPK_1089): glucitol/sorbitol permease IIC component [K02783]
* KPK_4470: putative PTS system, galactitol-specific IIC component [K02775]
* KPK_4333: PTS system, IIA component [K02821; EC 2.7.1.194]
* ulaC (KPK_5079): ascorbate-specific phosphotransferase enzyme IIA component [K02821; EC 2.7.1.194]
* cmtB (KPK_B0036): PTS system, mannitol-specific EIIA component [K02821; EC 2.7.1.194]
* KPK_5484: PTS system, IIA component [K02821; EC 2.7.1.194]
* KPK_4334: PTS system, IIB component [K02822; EC 2.7.1.194]
* ulaB (KPK_5080): ascorbate-specific phosphotransferase enzyme IIB component [K02822; EC 2.7.1.194]
* KPK_5488: PTS system, IIB component [K02822; EC 2.7.1.194]
* KPK_4335: putative sugar-specific permease, SgaT/UlaA family [K03475]
* ulaA (KPK_5081): ascorbate-specific permease IIC component [K03475]
* KPK_5487: putative sugar-specific permease, SgaT/UlaA family [K03475]
* fruB (KPK_1566): PTS system fructose-specific phosphotransferase enzyme IIA component [K02768, K11183; EC 2.7.1.202, 2.7.1.202]
* fruA (KPK_1568): PTS system fructose-specific EIIBC component [K02769, K02770; EC 2.7.1.202, 2.7.1.202]
* fruK (KPK_1567): 1-phosphofructokinase [K00882; EC 2.7.1.56]
* ptsP (KPK_0877): phosphoenolpyruvate-protein phosphotransferase [K08484; EC 2.7.3.9]
* ptsO (KPK_0505): phosphocarrier protein NPr [K08485]
* ptsN (KPK_0507): PTS IIA-like nitrogen-regulatory protein PtsN [K02806; EC 2.7.1.-]

## Compounds on the reference map, across all species
Pyruvate; D-Glucose; Ascorbate; Phosphoenolpyruvate; Sucrose; D-Glucose 6-phosphate; D-Fructose; D-Galactose; N-Acetyl-D-glucosamine; D-Mannose; Cellobiose; Maltose; Lactose; D-Mannose 6-phosphate; D-Glucosamine; D-Glucosamine 6-phosphate; N-Acetyl-D-glucosamine 6-phosphate; Mannitol; D-Mannitol 1-phosphate; alpha,alpha'-Trehalose 6-phosphate; Nitrogen; D-Sorbitol; alpha,alpha-Trehalose; D-Fructose 1-phosphate; Sorbitol 6-phosphate; D-Galactose 6-phosphate; N-Acetyl-D-galactosamine; Salicin; Sorbose; Chitobiose; Galactitol; D-Glucoside; D-Galactosamine; N-Acetylmuramate; Sorbose 1-phosphate; Maltose 6'-phosphate; 2-Amino-2-deoxy-D-gluconate; 6-Phospho-beta-D-glucosyl-(1,4)-D-glucose; Lactose 6'-phosphate; Arbutin; Arbutin 6-phosphate; Salicin 6-phosphate; Galactitol 1-phosphate; N-Acetyl-D-galactosamine 6-phosphate; D-Galactosamine 6-phosphate; 2-O-(alpha-D-Mannosyl)-D-glycerate; L-Ascorbate 6-phosphate; Fructoselysine; Fructoselysine 6-phosphate; Sucrose 6-phosphate; N-Acetylmuramic acid 6-phosphate; 2-O-(6-Phospho-alpha-mannosyl)-D-glycerate; D-Glucosaminate-6-phosphate; Glucoselysine; Glucoselysine-6-phosphate; N,N'-Diacetylchitobiose 6'-phosphate
